# Metabolic pathways - Rickettsia prowazekii GvV257 (part 2 of 3)
KEGG pathway rpg01100
Organism: Rickettsia prowazekii GvV257 (Prokaryotes > Bacteria > Alphaproteobacteria > Rickettsia)
Derived from the reference map by orthology, which does not show that the pathway is active here.

## Lysine biosynthesis, succinyl-DAP pathway, aspartate => lysine (module M00016, partly present)
Step 8: LL-2,6-Diaminoheptanedioate <=> meso-2,6-Diaminoheptanedioate (R02735, EC 5.1.1.7). Catalysed by diaminopimelate epimerase: dapF (MA5_03375).
Step 9: meso-2,6-Diaminoheptanedioate <=> L-Lysine. Reaction R00451. No gene is listed for this step.

## Pimeloyl-ACP biosynthesis, BioC-BioH pathway, malonyl-ACP => pimeloyl-ACP (module M00572, partly present)
Step 1: Malonyl-[acyl-carrier protein] <=> Malonyl-[acp] methyl ester. Reaction R09543. No gene is listed for this step.
Step 2: Malonyl-[acp] methyl ester <=> 3-Ketoglutaryl-[acp] methyl ester. Malonyl-[acp] methyl ester + Malonyl-[acyl-carrier protein] <=> 3-Ketoglutaryl-[acp] methyl ester + CO2 + Acyl-carrier protein (R10115, EC 2.3.1.179). Catalysed by 3-oxoacyl-[acyl-carrier-protein] synthase II: MA5_00785.
Step 3: 3-Ketoglutaryl-[acp] methyl ester <=> 3-Hydroxyglutaryl-[acp] methyl ester. 3-Ketoglutaryl-[acp] methyl ester + NADPH + H+ <=> 3-Hydroxyglutaryl-[acp] methyl ester + NADP+ (R10116, EC 1.1.1.100). Catalysed by 3-oxoacyl-[acyl-carrier protein] reductase: fabG.
Step 4: 3-Hydroxyglutaryl-[acp] methyl ester <=> Enoylglutaryl-[acp] methyl ester. 3-Hydroxyglutaryl-[acp] methyl ester <=> Enoylglutaryl-[acp] methyl ester + H2O (R10117, EC 4.2.1.59). Catalysed by 3-hydroxyacyl-[acyl-carrier-protein] dehydratase: fabZ.
Step 5: Enoylglutaryl-[acp] methyl ester <=> Glutaryl-[acp] methyl ester. Enoylglutaryl-[acp] methyl ester + NADPH + H+ <=> Glutaryl-[acp] methyl ester + NADP+ (R10118, EC 1.3.1.10). Catalysed by enoyl-[acyl-carrier protein] reductase I: MA5_03135.
Step 6: Glutaryl-[acp] methyl ester <=> 3-Ketopimeloyl-[acp] methyl ester. Glutaryl-[acp] methyl ester + Malonyl-[acyl-carrier protein] <=> 3-Ketopimeloyl-[acp] methyl ester + CO2 + Acyl-carrier protein (R10119, EC 2.3.1.179). Catalysed by 3-oxoacyl-[acyl-carrier-protein] synthase II: MA5_00785.
Step 7: 3-Ketopimeloyl-[acp] methyl ester <=> 3-Hydroxypimeloyl-[acp] methyl ester. 3-Ketopimeloyl-[acp] methyl ester + NADPH + H+ <=> 3-Hydroxypimeloyl-[acp] methyl ester + NADP+ (R10120, EC 1.1.1.100). Catalysed by 3-oxoacyl-[acyl-carrier protein] reductase: fabG.
Step 8: 3-Hydroxypimeloyl-[acp] methyl ester <=> Enoylpimeloyl-[acp] methyl ester. 3-Hydroxypimeloyl-[acp] methyl ester <=> Enoylpimeloyl-[acp] methyl ester + H2O (R10121, EC 4.2.1.59). Catalysed by 3-hydroxyacyl-[acyl-carrier-protein] dehydratase: fabZ.
Step 9: Enoylpimeloyl-[acp] methyl ester <=> Pimeloyl-[acyl-carrier protein] methyl ester. Enoylpimeloyl-[acp] methyl ester + NADPH + H+ <=> Pimeloyl-[acyl-carrier protein] methyl ester + NADP+ (R10122, EC 1.3.1.10). Catalysed by enoyl-[acyl-carrier protein] reductase I: MA5_03135.
Step 10: Pimeloyl-[acyl-carrier protein] methyl ester <=> Pimeloyl-[acyl-carrier protein]. Reaction R09725. No gene is listed for this step.

## Ubiquinone biosynthesis, prokaryotes, chorismate (+ polyprenyl-PP) => ubiquinol (module M00117, partly present)
Step 1: Chorismate <=> 4-Hydroxybenzoate. Reaction R01302. No gene is listed for this step.
Step 2: 4-Hydroxybenzoate + all-trans-Polyprenyl diphosphate <=> 4-Hydroxy-3-polyprenylbenzoate. all-trans-Polyprenyl diphosphate + 4-Hydroxybenzoate <=> 4-Hydroxy-3-polyprenylbenzoate + Diphosphate (R05000, EC 2.5.1.39). Catalysed by 4-hydroxybenzoate polyprenyltransferase: ubiA (MA5_00370).
Step 3: 4-Hydroxy-3-polyprenylbenzoate <=> 2-Polyprenylphenol. 2-Polyprenylphenol + CO2 <=> 4-Hydroxy-3-polyprenylbenzoate (R04985, EC 4.1.1.98). Catalysed by 4-hydroxy-3-polyprenylbenzoate decarboxylase: MA5_01060; flavin prenyltransferase: MA5_03960.
Step 4: 2-Polyprenylphenol <=> 2-Polyprenyl-6-hydroxyphenol. Reaction R08768. No gene is listed for this step.
Step 5: 2-Polyprenyl-6-hydroxyphenol <=> 2-Polyprenyl-6-methoxyphenol. 2-Polyprenyl-6-hydroxyphenol + S-Adenosyl-L-methionine <=> 2-Polyprenyl-6-methoxyphenol + S-Adenosyl-L-homocysteine (R08769, EC 2.1.1.222). Catalysed by 2-polyprenyl-6-hydroxyphenyl methylase / 3-demethylubiquinone-9 3-methyltransferase: MA5_00060.
Step 6: 2-Polyprenyl-6-methoxyphenol <=> 2-Methoxy-6-all-trans-polyprenyl-1,4-benzoquinol. 2-Polyprenyl-6-methoxyphenol + Oxygen <=> 2-Methoxy-6-all-trans-polyprenyl-1,4-benzoquinol + H2O (R12658, EC 1.14.13.-). Catalysed by 2-octaprenyl-6-methoxyphenol hydroxylase: MA5_04050.
Step 7: 2-Methoxy-6-all-trans-polyprenyl-1,4-benzoquinol <=> 5-Methoxy-2-methyl-3-(all-trans-polyprenyl)benzene-1,4-diol. S-Adenosyl-L-methionine + 2-Methoxy-6-all-trans-polyprenyl-1,4-benzoquinol <=> S-Adenosyl-L-homocysteine + 5-Methoxy-2-methyl-3-(all-trans-polyprenyl)benzene-1,4-diol (R09737, EC 2.1.1.201). Catalysed by demethylmenaquinone methyltransferase / 2-methoxy-6-polyprenyl-1,4-benzoquinol methylase: ubiE (MA5_00340).
Step 8: 5-Methoxy-2-methyl-3-(all-trans-polyprenyl)benzene-1,4-diol <=> 3-Demethylubiquinol. 5-Methoxy-2-methyl-3-(all-trans-polyprenyl)benzene-1,4-diol + Reduced acceptor + Oxygen <=> 3-Demethylubiquinol + Acceptor + H2O (R12067, EC 1.14.99.60). Catalysed by 3-demethoxyubiquinol 3-hydroxylase: MA5_02290.
Step 9: 3-Demethylubiquinol <=> Ubiquinol. S-Adenosyl-L-methionine + 3-Demethylubiquinol <=> S-Adenosyl-L-homocysteine + Ubiquinol (R12657, EC 2.1.1.64). Catalysed by 2-polyprenyl-6-hydroxyphenyl methylase / 3-demethylubiquinone-9 3-methyltransferase: MA5_00060.

## Heme biosynthesis, plants and bacteria, glutamate => heme (module M00121, partly present)
Step 1: L-Glutamate <=> L-Glutamyl-tRNA(Glu). tRNA(Glu) + L-Glutamate + ATP <=> L-Glutamyl-tRNA(Glu) + Diphosphate + AMP (R05578, EC 6.1.1.17). Catalysed by glutamyl-tRNA synthetase: gltX (MA5_00065), MA5_02950.
Step 2: L-Glutamyl-tRNA(Glu) <=> (S)-4-Amino-5-oxopentanoate. Reaction R04109. No gene is listed for this step.
Step 3: (S)-4-Amino-5-oxopentanoate <=> 5-Aminolevulinate. Reaction R02272. No gene is listed for this step.
Step 4: 5-Aminolevulinate <=> Porphobilinogen. 2 5-Aminolevulinate <=> Porphobilinogen + 2 H2O (R00036, EC 4.2.1.24). Catalysed by porphobilinogen synthase: MA5_03950.
Step 5: Porphobilinogen <=> Hydroxymethylbilane. 4 Porphobilinogen + H2O <=> Hydroxymethylbilane + 4 Ammonia (R00084, EC 2.5.1.61). Catalysed by hydroxymethylbilane synthase: hemC (MA5_03625).
Step 6: Hydroxymethylbilane <=> Uroporphyrinogen III. Reaction R03165. No gene is listed for this step.
Step 7: Uroporphyrinogen III <=> Coproporphyrinogen III. Uroporphyrinogen III <=> Coproporphyrinogen III + 4 CO2 (R03197, EC 4.1.1.37). Catalysed by uroporphyrinogen decarboxylase: hemE (MA5_01370).
Step 8: Coproporphyrinogen III <=> Protoporphyrinogen IX. Coproporphyrinogen III + Oxygen <=> Protoporphyrinogen IX + 2 CO2 + 2 H2O (R03220, EC 1.3.3.3). Catalysed by coproporphyrinogen III oxidase: MA5_01355.
Step 9: Protoporphyrinogen IX <=> Protoporphyrin. Protoporphyrinogen IX + 3 Acceptor <=> Protoporphyrin + 3 Reduced acceptor (R12605, EC 1.3.99.-). Catalysed by protoporphyrinogen IX oxidase: MA5_01360.
Step 10: Protoporphyrin <=> Heme. Protoporphyrin + Fe2+ <=> Heme + 2 H+ (R00310, EC 4.98.1.1). Catalysed by protoporphyrin/coproporphyrin ferrochelatase: hemH (MA5_01365).

## CMP-KDO biosynthesis, ribulose-5P => CMP-KDO (module M00063, partly present)
Step 1: D-Ribulose 5-phosphate <=> D-Arabinose 5-phosphate. D-Arabinose 5-phosphate <=> D-Ribulose 5-phosphate (R01530, EC 5.3.1.13). Catalysed by arabinose-5-phosphate isomerase: MA5_03790.
Step 2: D-Arabinose 5-phosphate <=> 3-Deoxy-D-manno-octulosonate 8-phosphate. 3-Deoxy-D-manno-octulosonate 8-phosphate + Orthophosphate <=> Phosphoenolpyruvate + D-Arabinose 5-phosphate + H2O (R03254, EC 2.5.1.55). Catalysed by 2-dehydro-3-deoxyphosphooctonate aldolase (KDO 8-P synthase): MA5_01675.
Step 3: 3-Deoxy-D-manno-octulosonate 8-phosphate <=> 3-Deoxy-D-manno-octulosonate. Reaction R03350. No gene is listed for this step.
Step 4: 3-Deoxy-D-manno-octulosonate <=> CMP-3-deoxy-D-manno-octulosonate. CTP + 3-Deoxy-D-manno-octulosonate <=> Diphosphate + CMP-3-deoxy-D-manno-octulosonate (R03351, EC 2.7.7.38). Catalysed by 3-deoxy-manno-octulosonate cytidylyltransferase (CMP-KDO synthetase): MA5_03205.

## C1-unit interconversion, prokaryotes (module M00140, partly present)
Step 1: Tetrahydrofolate <=> 5,10-Methylenetetrahydrofolate. 5,10-Methylenetetrahydrofolate + Glycine + H2O <=> Tetrahydrofolate + L-Serine (R00945, EC 2.1.2.1). Catalysed by glycine hydroxymethyltransferase: glyA (MA5_00675).
Step 2: 5,10-Methylenetetrahydrofolate <=> 5,10-Methenyltetrahydrofolate. 5,10-Methylenetetrahydrofolate + NADP+ <=> 5,10-Methenyltetrahydrofolate + NADPH (R01220, EC 1.5.1.5). Catalysed by methylenetetrahydrofolate dehydrogenase (NADP+) / methenyltetrahydrofolate cyclohydrolase: MA5_03845.
Step 3: 5,10-Methenyltetrahydrofolate <=> 10-Formyltetrahydrofolate. 5,10-Methenyltetrahydrofolate + H2O <=> 10-Formyltetrahydrofolate + H+ (R01655, EC 3.5.4.9). Catalysed by methylenetetrahydrofolate dehydrogenase (NADP+) / methenyltetrahydrofolate cyclohydrolase: MA5_03845.
Step 4: 10-Formyltetrahydrofolate <=> Tetrahydrofolate. Reaction R00943. No gene is listed for this step.

## Fatty acid biosynthesis, initiation (module M00082, partly present)
Step 1: Acetyl-CoA <=> Malonyl-CoA. Reaction R00742. No gene is listed for this step.
Step 2: Malonyl-CoA <=> Malonyl-[acyl-carrier protein]. Malonyl-CoA + Acyl-carrier protein <=> CoA + Malonyl-[acyl-carrier protein] (R01626, EC 2.3.1.39). Catalysed by [acyl-carrier-protein] S-malonyltransferase: MA5_00640.
Step 3: From the substrate of step 1: Acetyl-CoA <=> Acetyl-[acyl-carrier protein]. Reaction R01624. No gene is listed for this step.
Step 4: Acetyl-[acyl-carrier protein] + Malonyl-[acyl-carrier protein] <=> Acetoacetyl-[acp]. Reaction R04355 (MA5_00785), as in step 1 of module M00083.
Alternative to steps 3-4: Acetyl-CoA + Malonyl-[acyl-carrier protein] <=> Acetoacetyl-[acp]. Acetyl-CoA + Malonyl-[acyl-carrier protein] <=> Acetoacetyl-[acp] + CoA + CO2 (R10707, EC 2.3.1.180). Catalysed by 3-oxoacyl-[acyl-carrier-protein] synthase III: MA5_00820.

## Adenine ribonucleotide biosynthesis, IMP => ADP,ATP (module M00049, partly present)
Step 1: IMP <=> N6-(1,2-Dicarboxyethyl)-AMP. Reaction R01135. No gene is listed for this step.
Step 2: N6-(1,2-Dicarboxyethyl)-AMP <=> AMP. Reaction R01083. No gene is listed for this step.
Step 3: AMP <=> ADP. ATP + AMP <=> 2 ADP (R00127, EC 2.7.4.3). Catalysed by adenylate kinase: adk (MA5_00135).
Step 4: ADP <=> ATP. ATP + NDP <=> ADP + Nucleoside triphosphate (R00331, EC 2.7.4.6). Catalysed by nucleoside-diphosphate kinase: ndk.

## Guanine ribonucleotide biosynthesis, IMP => GDP,GTP (module M00050, partly present)
Step 1: IMP <=> Xanthosine 5'-phosphate. Reaction R01130. No gene is listed for this step.
Step 2: Xanthosine 5'-phosphate <=> GMP. Reaction R01230 or R01231. No gene is listed for this step.
Step 3: GMP <=> GDP. ATP + GMP <=> ADP + GDP (R00332, EC 2.7.4.8). Catalysed by guanylate kinase: gmk (MA5_00790).
Step 4: GDP <=> GTP. ATP + GDP <=> ADP + GTP (R00330, EC 2.7.4.6). Catalysed by nucleoside-diphosphate kinase: ndk.

## Further reactions
trans-Hexadec-2-enoyl-CoA <=> (S)-3-Hydroxyhexadecanoyl-CoA. (S)-3-Hydroxyhexadecanoyl-CoA <=> trans-Hexadec-2-enoyl-CoA + H2O (R04738, EC 4.2.1.17). Catalysed by 3-hydroxyacyl-CoA dehydrogenase / enoyl-CoA hydratase / 3-hydroxybutyryl-CoA epimerase: MA5_04045.
(S)-3-Hydroxyhexadecanoyl-CoA <=> 3-Oxopalmitoyl-CoA. (S)-3-Hydroxyhexadecanoyl-CoA + NAD+ <=> 3-Oxopalmitoyl-CoA + NADH + H+ (R04737, EC 1.1.1.35). Catalysed by 3-hydroxyacyl-CoA dehydrogenase / enoyl-CoA hydratase / 3-hydroxybutyryl-CoA epimerase: MA5_04045.
trans-Tetradec-2-enoyl-CoA <=> (S)-3-Hydroxytetradecanoyl-CoA. (S)-3-Hydroxytetradecanoyl-CoA <=> trans-Tetradec-2-enoyl-CoA + H2O (R04740, EC 4.2.1.17). Catalysed by 3-hydroxyacyl-CoA dehydrogenase / enoyl-CoA hydratase / 3-hydroxybutyryl-CoA epimerase: MA5_04045.
(S)-3-Hydroxytetradecanoyl-CoA <=> 3-Oxotetradecanoyl-CoA. (S)-3-Hydroxytetradecanoyl-CoA + NAD+ <=> 3-Oxotetradecanoyl-CoA + NADH (R04739, EC 1.1.1.35). Catalysed by 3-hydroxyacyl-CoA dehydrogenase / enoyl-CoA hydratase / 3-hydroxybutyryl-CoA epimerase: MA5_04045.
2-trans-Dodecenoyl-CoA <=> (S)-3-Hydroxydodecanoyl-CoA. (S)-3-Hydroxydodecanoyl-CoA <=> 2-trans-Dodecenoyl-CoA + H2O (R04170, EC 4.2.1.17). Catalysed by 3-hydroxyacyl-CoA dehydrogenase / enoyl-CoA hydratase / 3-hydroxybutyryl-CoA epimerase: MA5_04045.
(S)-3-Hydroxydodecanoyl-CoA <=> 3-Oxododecanoyl-CoA. (S)-3-Hydroxydodecanoyl-CoA + NAD+ <=> 3-Oxododecanoyl-CoA + NADH + H+ (R04741, EC 1.1.1.35). Catalysed by 3-hydroxyacyl-CoA dehydrogenase / enoyl-CoA hydratase / 3-hydroxybutyryl-CoA epimerase: MA5_04045.
trans-Dec-2-enoyl-CoA <=> (S)-Hydroxydecanoyl-CoA. (S)-Hydroxydecanoyl-CoA <=> trans-Dec-2-enoyl-CoA + H2O (R04744, EC 4.2.1.17). Catalysed by 3-hydroxyacyl-CoA dehydrogenase / enoyl-CoA hydratase / 3-hydroxybutyryl-CoA epimerase: MA5_04045.
trans-Oct-2-enoyl-CoA <=> (S)-3-Hydroxyoctanoyl-CoA. (S)-3-Hydroxyoctanoyl-CoA <=> trans-Oct-2-enoyl-CoA + H2O (R04746, EC 4.2.1.17). Catalysed by 3-hydroxyacyl-CoA dehydrogenase / enoyl-CoA hydratase / 3-hydroxybutyryl-CoA epimerase: MA5_04045.
(S)-3-Hydroxyoctanoyl-CoA <=> 3-Oxooctanoyl-CoA. (S)-3-Hydroxyoctanoyl-CoA + NAD+ <=> 3-Oxooctanoyl-CoA + NADH + H+ (R04745, EC 1.1.1.35). Catalysed by 3-hydroxyacyl-CoA dehydrogenase / enoyl-CoA hydratase / 3-hydroxybutyryl-CoA epimerase: MA5_04045.
trans-Hex-2-enoyl-CoA <=> (S)-Hydroxyhexanoyl-CoA. (S)-Hydroxyhexanoyl-CoA <=> trans-Hex-2-enoyl-CoA + H2O (R04749, EC 4.2.1.17). Catalysed by 3-hydroxyacyl-CoA dehydrogenase / enoyl-CoA hydratase / 3-hydroxybutyryl-CoA epimerase: MA5_04045.
(S)-Hydroxyhexanoyl-CoA <=> 3-Oxohexanoyl-CoA. (S)-Hydroxyhexanoyl-CoA + NAD+ <=> 3-Oxohexanoyl-CoA + NADH + H+ (R04748, EC 1.1.1.35). Catalysed by 3-hydroxyacyl-CoA dehydrogenase / enoyl-CoA hydratase / 3-hydroxybutyryl-CoA epimerase: MA5_04045.
3-Oxohexanoyl-CoA <=> Butanoyl-CoA + Acetyl-CoA. Acetyl-CoA + Butanoyl-CoA <=> CoA + 3-Oxohexanoyl-CoA (R01177, EC 2.3.1.9). Catalysed by acetyl-CoA C-acetyltransferase: MA5_00645.
Crotonoyl-CoA <=> (S)-3-Hydroxybutanoyl-CoA. (S)-3-Hydroxybutanoyl-CoA <=> Crotonoyl-CoA + H2O (R03026, EC 4.2.1.17). Catalysed by 3-hydroxyacyl-CoA dehydrogenase / enoyl-CoA hydratase / 3-hydroxybutyryl-CoA epimerase: MA5_04045.
(S)-3-Hydroxybutanoyl-CoA <=> Acetoacetyl-CoA. (S)-3-Hydroxybutanoyl-CoA + NAD+ <=> Acetoacetyl-CoA + NADH + H+ (R01975, EC 1.1.1.35). Catalysed by 3-hydroxyacyl-CoA dehydrogenase / enoyl-CoA hydratase / 3-hydroxybutyryl-CoA epimerase: MA5_04045.
Acetoacetyl-CoA <=> Acetyl-CoA. 2 Acetyl-CoA <=> CoA + Acetoacetyl-CoA (R00238, EC 2.3.1.9). Catalysed by acetyl-CoA C-acetyltransferase: MA5_00645.
3-Hydroxypropionyl-CoA <=> Propenoyl-CoA. 3-Hydroxypropionyl-CoA <=> Propenoyl-CoA + H2O (R03045, EC 4.2.1.17). Catalysed by 3-hydroxyacyl-CoA dehydrogenase / enoyl-CoA hydratase / 3-hydroxybutyryl-CoA epimerase: MA5_04045.
Propanoyl-CoA <=> (S)-Methylmalonyl-CoA. ATP + Propanoyl-CoA + HCO3- <=> ADP + Orthophosphate + (S)-Methylmalonyl-CoA (R01859, EC 6.4.1.3). Catalysed by propionyl-CoA carboxylase alpha subunit: MA5_00035; propionyl-CoA carboxylase beta subunit: MA5_00040.
Acetoacetyl-CoA <=> (R)-3-Hydroxybutanoyl-CoA. (R)-3-Hydroxybutanoyl-CoA + NADP+ <=> Acetoacetyl-CoA + NADPH + H+ (R01977, EC 1.1.1.36). Catalysed by acetoacetyl-CoA reductase: MA5_01530.
D-Ribose 5-phosphate <=> D-Ribulose 5-phosphate (R01056, EC 5.3.1.6). Catalysed by ribose 5-phosphate isomerase B: MA5_02820.
Dihydropteroate <=> Dihydrofolate. ATP + Dihydropteroate + L-Glutamate <=> ADP + Orthophosphate + Dihydrofolate (R02237, EC 6.3.2.12, 6.3.2.17). Catalysed by dihydrofolate synthase / folylpolyglutamate synthase: MA5_03935.
L-Methionine <=> S-Adenosyl-L-methionine. Orthophosphate + Diphosphate + S-Adenosyl-L-methionine <=> ATP + L-Methionine + H2O (R00177, EC 2.5.1.6). Catalysed by S-adenosylmethionine synthetase: MA5_00845.
5'-Methylthioadenosine <=> S-Methyl-5-thio-D-ribose 1-phosphate. 5'-Methylthioadenosine + Orthophosphate <=> Adenine + S-Methyl-5-thio-D-ribose 1-phosphate (R01402, EC 2.4.2.28). Catalysed by purine-nucleoside/S-methyl-5'-thioadenosine phosphorylase / adenosine deaminase: MA5_03745.
1-(5-Phospho-D-ribosyl)-5-amino-4-imidazolecarboxylate <=> 1-(5'-Phosphoribosyl)-5-amino-4-(N-succinocarboxamide)-imidazole. ATP + 1-(5-Phospho-D-ribosyl)-5-amino-4-imidazolecarboxylate + L-Aspartate <=> ADP + Orthophosphate + 1-(5'-Phosphoribosyl)-5-amino-4-(N-succinocarboxamide)-imidazole (R04591, EC 6.3.2.6). Catalysed by phosphoribosylaminoimidazole-succinocarboxamide synthase: MA5_02435.
trans-Anhydromevalonate 5-phosphate <=> Isopentenyl phosphate. trans-Anhydromevalonate 5-phosphate <=> Isopentenyl phosphate + CO2 (R12895, EC 4.1.1.126). Catalysed by flavin prenyltransferase: MA5_03960.
Isopentenyl diphosphate <=> Dimethylallyl diphosphate (R01123, EC 5.3.3.2). Catalysed by isopentenyl-diphosphate Delta-isomerase: MA5_03560.
3-Methyl-2-oxobutanoic acid <=> L-Valine. L-Valine + 2-Oxoglutarate <=> 3-Methyl-2-oxobutanoic acid + L-Glutamate (R01214, EC 2.6.1.42). Catalysed by branched-chain amino acid aminotransferase: MA5_03440.
(S)-3-Methyl-2-oxopentanoic acid <=> L-Isoleucine. L-Isoleucine + 2-Oxoglutarate <=> (S)-3-Methyl-2-oxopentanoic acid + L-Glutamate (R02199, EC 2.6.1.42). Catalysed by branched-chain amino acid aminotransferase: MA5_03440.
Glycine <=> Ammonia. Glycine + Tetrahydrofolate + NAD+ <=> 5,10-Methylenetetrahydrofolate + Ammonia + CO2 + NADH + H+ (R01221, EC 1.4.1.27). Catalysed by dihydrolipoyl dehydrogenase: MA5_00985, MA5_03595.
Guanosine <=> alpha-D-Ribose 1-phosphate. Guanosine + Orthophosphate <=> Guanine + alpha-D-Ribose 1-phosphate (R02147, EC 2.4.2.1). Catalysed by purine-nucleoside/S-methyl-5'-thioadenosine phosphorylase / adenosine deaminase: MA5_03745.
Demethylmenaquinol <=> Menaquinol. Demethylmenaquinol + S-Adenosyl-L-methionine <=> Menaquinol + S-Adenosyl-L-homocysteine (R09736, EC 2.1.1.163). Catalysed by demethylmenaquinone methyltransferase / 2-methoxy-6-polyprenyl-1,4-benzoquinol methylase: ubiE.
UDP-glucose <=> UDP-glucuronate. UDP-glucose + H2O + 2 NAD+ <=> UDP-glucuronate + 2 NADH + 2 H+ (R00286, EC 1.1.1.22). Catalysed by UDPglucose 6-dehydrogenase: MA5_00860.
5-Carboxy-2-pentenoyl-CoA <=> (3S)-3-Hydroxyadipyl-CoA. 5-Carboxy-2-pentenoyl-CoA + H2O <=> (3S)-3-Hydroxyadipyl-CoA (R06942, EC 4.2.1.17). Catalysed by 3-hydroxyacyl-CoA dehydrogenase / enoyl-CoA hydratase / 3-hydroxybutyryl-CoA epimerase: MA5_04045.
(3S)-3-Hydroxyadipyl-CoA <=> 3-Oxoadipyl-CoA. (3S)-3-Hydroxyadipyl-CoA + NAD+ <=> 3-Oxoadipyl-CoA + NADH + H+ (R06941, EC 1.1.1.35). Catalysed by 3-hydroxyacyl-CoA dehydrogenase / enoyl-CoA hydratase / 3-hydroxybutyryl-CoA epimerase: MA5_04045.
Coproporphyrin III <=> Fe-coproporphyrin III. Fe-coproporphyrin III + 2 H+ <=> Coproporphyrin III + Fe2+ (R11329, EC 4.99.1.9). Catalysed by protoporphyrin/coproporphyrin ferrochelatase: hemH.
(Z)-But-2-ene-1,2,3-tricarboxylate <=> (2S,3R)-3-Hydroxybutane-1,2,3-tricarboxylate. (2S,3R)-3-Hydroxybutane-1,2,3-tricarboxylate <=> (Z)-But-2-ene-1,2,3-tricarboxylate + H2O (R04425, EC 4.2.1.99). Catalysed by aconitate hydratase A / 2-methylisocitrate dehydratase: MA5_00955.
L-Leucine <=> 4-Methyl-2-oxopentanoate. L-Leucine + 2-Oxoglutarate <=> 4-Methyl-2-oxopentanoate + L-Glutamate (R01090, EC 2.6.1.42). Catalysed by branched-chain amino acid aminotransferase: MA5_03440.
D-Mannose 6-phosphate <=> D-Mannose 1-phosphate (R01818, EC 5.4.2.8). Catalysed by phosphomannomutase: MA5_03810.
Oxaloacetate <=> L-Aspartate. L-Aspartate + 2-Oxoglutarate <=> Oxaloacetate + L-Glutamate (R00355, EC 2.6.1.1). Catalysed by aspartate aminotransferase: MA5_01800.
Glycine <=> 5-Aminolevulinate. Succinyl-CoA + Glycine <=> 5-Aminolevulinate + CoA + CO2 (R00830, EC 2.3.1.37). Catalysed by 5-aminolevulinate synthase: MA5_01155.
Anthraniloyl-CoA <=> 2-Methylquinolin-4-ol. Anthraniloyl-CoA + 2 Malonyl-CoA <=> 2-Methylquinolin-4-ol + 3 CO2 + 3 CoA (R12049, EC 2.3.1.-). Catalysed by acyl carrier protein: acpP (MA5_00780).
Adenosine <=> Inosine. Adenosine + H2O <=> Inosine + Ammonia (R01560, EC 3.5.4.4). Catalysed by purine-nucleoside/S-methyl-5'-thioadenosine phosphorylase / adenosine deaminase: MA5_03745.
Inosine <=> Hypoxanthine. Inosine + Orthophosphate <=> Hypoxanthine + alpha-D-Ribose 1-phosphate (R01863, EC 2.4.2.1). Catalysed by purine-nucleoside/S-methyl-5'-thioadenosine phosphorylase / adenosine deaminase: MA5_03745.
7,8-Dihydroneopterin 3'-triphosphate <=> 6-Pyruvoyltetrahydropterin. 7,8-Dihydroneopterin 3'-triphosphate <=> 6-Pyruvoyltetrahydropterin + Triphosphate (R04286, EC 4.2.3.12). Catalysed by 6-pyruvoyltetrahydropterin/6-carboxytetrahydropterin synthase: MA5_02225.
N-Acetyl-alpha-D-glucosamine 1-phosphate <=> UDP-N-acetyl-alpha-D-glucosamine. UTP + N-Acetyl-alpha-D-glucosamine 1-phosphate <=> Diphosphate + UDP-N-acetyl-alpha-D-glucosamine (R00416, EC 2.7.7.23). Catalysed by UDP-N-acetylglucosamine pyrophosphorylase: MA5_03565.
UDP-N-acetyl-alpha-D-glucosamine <=> UDP-N-acetyl-3-(1-carboxyvinyl)-D-glucosamine. Phosphoenolpyruvate + UDP-N-acetyl-alpha-D-glucosamine <=> UDP-N-acetyl-3-(1-carboxyvinyl)-D-glucosamine + Orthophosphate (R00660, EC 2.5.1.7). Catalysed by UDP-N-acetylglucosamine 1-carboxyvinyltransferase: MA5_04145.
UDP-N-acetyl-3-(1-carboxyvinyl)-D-glucosamine <=> UDP-N-acetylmuramate. UDP-N-acetylmuramate + NAD+ <=> UDP-N-acetyl-3-(1-carboxyvinyl)-D-glucosamine + NADH + H+ (R03191, EC 1.3.1.98). Catalysed by UDP-N-acetylmuramate dehydrogenase: murB (MA5_02570).
UDP-N-acetyl-3-(1-carboxyvinyl)-D-glucosamine <=> UDP-N-acetylmuramate. UDP-N-acetylmuramate + NADP+ <=> UDP-N-acetyl-3-(1-carboxyvinyl)-D-glucosamine + NADPH + H+ (R03192, EC 1.3.1.98). Catalysed by UDP-N-acetylmuramate dehydrogenase: murB.
Ammonia <=> L-Glutamine. ATP + L-Glutamate + Ammonia <=> ADP + Orthophosphate + L-Glutamine (R00253, EC 6.3.1.2). Catalysed by glutamine synthetase: MA5_03750.
(2R)-3-Sulfolactate <=> 3-Sulfopyruvate. (2R)-3-Sulfolactate + NAD+ <=> 3-Sulfopyruvate + NADH + H+ (R07136, EC 1.1.1.37). Catalysed by malate dehydrogenase: MA5_03190.
L-Tyrosine <=> 3-(4-Hydroxyphenyl)pyruvate. L-Tyrosine + 2-Oxoglutarate <=> 3-(4-Hydroxyphenyl)pyruvate + L-Glutamate (R00734, EC 2.6.1.1). Catalysed by aspartate aminotransferase: MA5_01800.
Dephospho-CoA <=> CoA. ATP + Dephospho-CoA <=> ADP + CoA (R00130, EC 2.7.1.24). Catalysed by dephospho-CoA kinase: coaE (MA5_00620).
1D-myo-Inositol 3-phosphate <=> myo-Inositol. 1D-myo-Inositol 3-phosphate + H2O <=> myo-Inositol + Orthophosphate (R01187, EC 3.1.3.25). Catalysed by myo-inositol-1(or 4)-monophosphatase: MA5_02525.
Dihydrolipoylprotein <=> Lipoylprotein. Dihydrolipoylprotein + NAD+ <=> Lipoylprotein + NADH + H+ (R03815, EC 1.8.1.4). Catalysed by dihydrolipoyl dehydrogenase: MA5_00985, MA5_03595.
UDP-alpha-D-galactose <=> UDP-glucose. UDP-glucose <=> UDP-alpha-D-galactose (R00291, EC 5.1.3.2). Catalysed by UDP-glucose 4-epimerase: MA5_02985.
1-Acyl-sn-glycerol 3-phosphate <=> Phosphatidate. Phosphatidate + CoA <=> 1-Acyl-sn-glycerol 3-phosphate + Acyl-CoA (R02241, EC 2.3.1.51). Catalysed by 1-acyl-sn-glycerol-3-phosphate acyltransferase: MA5_03635.
dTDP-4-dehydro-beta-L-rhamnose <=> dTDP-L-rhamnose. dTDP-L-rhamnose + NADP+ <=> dTDP-4-dehydro-beta-L-rhamnose + NADPH + H+ (R02777, EC 1.1.1.133). Catalysed by dTDP-4-dehydrorhamnose reductase: MA5_02980.
UDP-2-acetamido-2,6-dideoxy-beta-L-talose <=> UDP-N-acetyl-beta-L-fucosamine (R10676, EC 5.1.3.28). Catalysed by UDP-N-acetyl-L-fucosamine synthase: MA5_02990.
Phenylpyruvate <=> L-Phenylalanine. L-Phenylalanine + 2-Oxoglutarate <=> Phenylpyruvate + L-Glutamate (R00694, EC 2.6.1.1). Catalysed by aspartate aminotransferase: MA5_01800.
UDP-N-acetyl-alpha-D-glucosamine <=> UDP-N-acetyl-D-mannosamine (R00420, EC 5.1.3.14). Catalysed by UDP-N-acetylglucosamine 2-epimerase (non-hydrolysing): MA5_02990.
Ubiquinone + NADH + H+ => Ubiquinol + NAD+. Ubiquinone + NADH + H+ + 4 H+ <=> Ubiquinol + NAD+ + 4 H+ (R11945, EC 7.1.1.2). Catalysed by NADH-quinone oxidoreductase subunit A: MA5_03105; NADH-quinone oxidoreductase subunit B: MA5_03100; NADH-quinone oxidoreductase subunit C: MA5_03095; NADH-quinone oxidoreductase subunit D: MA5_03090; NADH-quinone oxidoreductase subunit E: MA5_03085; NADH-quinone oxidoreductase subunit F: MA5_01920; NADH-quinone oxidoreductase subunit G: MA5_00945; NADH-quinone oxidoreductase subunit H: MA5_00940; NADH-quinone oxidoreductase subunit I: MA5_00935; NADH-quinone oxidoreductase subunit J: MA5_00910; NADH-quinone oxidoreductase subunit K: MA5_00915; NADH-quinone oxidoreductase subunit L: MA5_00920; NADH-quinone oxidoreductase subunit M: MA5_00925; NADH-quinone oxidoreductase subunit N: MA5_03940.
2-Oxoadipate <=> Glutaryl-CoA. 2-Oxoadipate + CoA + NAD+ <=> Glutaryl-CoA + CO2 + NADH + H+ (R01933, EC 1.2.1.-). Catalysed by dihydrolipoyl dehydrogenase: MA5_00985, MA5_03595; 2-oxoglutarate dehydrogenase E2 component (dihydrolipoamide succinyltransferase): MA5_02230.
